AAA028P02Balanced (celawson87/reverseEcology): Glycerolipid and Glycerophospholipid Metabolism in Bacteria
Organism: an organism or community that the file does not name
26 reactions and 3 genes.

- 1,2-diisohexadecanoyl-sn-glycerol 3-phosphate + CTP <=> PPi + CDP-1,2-diisohexadecanoylglycerol in the cytoplasm. isohexadecanoyl-phosphatidate cytidylyltransferase (EC 2.7.7.41), encoded by AAA028P02_AnnotatedGenome.CDS.1917.
- Glycerol-3-phosphate + CDP-1,2-diisohexadecanoylglycerol <=> CMP + Diisohexadecanoylphosphatidylglycerophosphate in the cytoplasm. isohexadecanoyl-CDPdiacylglycerol:sn-glycerol-3-phosphate 3-phosphatidyltransferase (EC 2.7.8.5), encoded by AAA028P02_AnnotatedGenome.CDS.1324 or AAA028P02_AnnotatedGenome.CDS.1359.
- CTP + 1,2-dioctadecanoyl-sn-glycerol 3-phosphate <=> PPi + CDP-1,2-dioctadecanoylglycerol in the cytoplasm. CDP-diacylglycerol synthetase (n-C18:0) (EC 2.7.7.41), encoded by AAA028P02_AnnotatedGenome.CDS.1917.
- Glycerol-3-phosphate + CDP-1,2-dioctadecanoylglycerol <=> CMP + Phosphatidylglycerophosphate dioctadecanoyl in the cytoplasm. Phosphatidylglycerol synthase (n-C18:0) (EC 2.7.8.5), encoded by AAA028P02_AnnotatedGenome.CDS.1324 or AAA028P02_AnnotatedGenome.CDS.1359.
- 1,2-dianteisoheptadecanoyl-sn-glycerol 3-phosphate + CTP <=> PPi + CDP-1,2-dianteisoheptadecanoylglycerol in the cytoplasm. anteisoheptadecanoyl-phosphatidate cytidylyltransferase (EC 2.7.7.41), encoded by AAA028P02_AnnotatedGenome.CDS.1917.
- Glycerol-3-phosphate + CDP-1,2-dianteisoheptadecanoylglycerol <=> CMP + Dianteisoheptadecanoylphosphatidylglycerophosphate in the cytoplasm. anteisoheptadecanoyl-CDPdiacylglycerol:sn-glycerol-3-phosphate 3-phosphatidyltransferase (EC 2.7.8.5), encoded by AAA028P02_AnnotatedGenome.CDS.1324 or AAA028P02_AnnotatedGenome.CDS.1359.
- CTP + 1,2-ditetradec-7-enoyl-sn-glycerol 3-phosphate <=> PPi + CDP-1,2-ditetradec-7-enoylglycerol in the cytoplasm. CDP-diacylglycerol synthetase (n-C14:1) (EC 2.7.7.41), encoded by AAA028P02_AnnotatedGenome.CDS.1917.
- Glycerol-3-phosphate + CDP-1,2-ditetradec-7-enoylglycerol <=> CMP + Phosphatidylglycerophosphate ditetradec-7-enoyl in the cytoplasm. Phosphatidylglycerol synthase (n-C14:1) (EC 2.7.8.5), encoded by AAA028P02_AnnotatedGenome.CDS.1324 or AAA028P02_AnnotatedGenome.CDS.1359.
- CTP + 1,2-dihexadecanoyl-sn-glycerol 3-phosphate <=> PPi + CDP-1,2-dihexadecanoylglycerol in the cytoplasm. CDP-diacylglycerol synthetase (n-C16:0) (EC 2.7.7.41), encoded by AAA028P02_AnnotatedGenome.CDS.1917.
- Glycerol-3-phosphate + CDP-1,2-dihexadecanoylglycerol <=> CMP + Phosphatidylglycerophosphate dihexadecanoyl in the cytoplasm. Phosphatidylglycerol synthase (n-C16:0) (EC 2.7.8.5), encoded by AAA028P02_AnnotatedGenome.CDS.1324 or AAA028P02_AnnotatedGenome.CDS.1359.
- CTP + 1,2-dioctadec-11-enoyl-sn-glycerol 3-phosphate <=> PPi + CDP-1,2-dioctadec-11-enoylglycerol in the cytoplasm. CDP-diacylglycerol synthetase (n-C18:1) (EC 2.7.7.41), encoded by AAA028P02_AnnotatedGenome.CDS.1917.
- Glycerol-3-phosphate + CDP-1,2-dioctadec-11-enoylglycerol <=> CMP + Phosphatidylglycerophosphate dioctadec-11-enoyl in the cytoplasm. Phosphatidylglycerol synthase (n-C18:1) (EC 2.7.8.5), encoded by AAA028P02_AnnotatedGenome.CDS.1324 or AAA028P02_AnnotatedGenome.CDS.1359.
- CTP + 1,2-diisotetradecanoyl-sn-glycerol 3-phosphate <=> PPi + CDP-1,2-diisotetradecanoylglycerol in the cytoplasm. isotetradecanoyl-phosphatidate cytidylyltransferase (EC 2.7.7.41), encoded by AAA028P02_AnnotatedGenome.CDS.1917.
- Glycerol-3-phosphate + CDP-1,2-diisotetradecanoylglycerol <=> CMP + Diisotetradecanoylphosphatidylglycerophosphate in the cytoplasm. isotetradecanoyl-CDPdiacylglycerol:sn-glycerol-3-phosphate 3-phosphatidyltransferase (EC 2.7.8.5), encoded by AAA028P02_AnnotatedGenome.CDS.1324 or AAA028P02_AnnotatedGenome.CDS.1359.
- CTP + 1,2-ditetradecanoyl-sn-glycerol 3-phosphate <=> PPi + CDP-1,2-ditetradecanoylglycerol in the cytoplasm. CDP-diacylglycerol synthetase (n-C14:0) (EC 2.7.7.41), encoded by AAA028P02_AnnotatedGenome.CDS.1917.
- Glycerol-3-phosphate + CDP-1,2-ditetradecanoylglycerol <=> CMP + Phosphatidylglycerophosphate ditetradecanoyl in the cytoplasm. Phosphatidylglycerol synthase (n-C14:0) (EC 2.7.8.5), encoded by AAA028P02_AnnotatedGenome.CDS.1324 or AAA028P02_AnnotatedGenome.CDS.1359.
- CTP + 1,2-diisopentadecanoyl-sn-glycerol 3-phosphate <=> PPi + CDP-1,2-diisopentadecanoylglycerol in the cytoplasm. isopentadecanoyl-phosphatidate cytidylyltransferase (EC 2.7.7.41), encoded by AAA028P02_AnnotatedGenome.CDS.1917.
- Glycerol-3-phosphate + CDP-1,2-diisopentadecanoylglycerol <=> CMP + Diisopentadecanoylphosphatidylglycerophosphate in the cytoplasm. isopentadecanoyl-CDPdiacylglycerol:sn-glycerol-3-phosphate 3-phosphatidyltransferase (EC 2.7.8.5), encoded by AAA028P02_AnnotatedGenome.CDS.1324 or AAA028P02_AnnotatedGenome.CDS.1359.
- CTP + 1,2-didodecanoyl-sn-glycerol 3-phosphate <=> PPi + CDP-1,2-didodecanoylglycerol in the cytoplasm. CDP-diacylglycerol synthetase (n-C12:0) (EC 2.7.7.41), encoded by AAA028P02_AnnotatedGenome.CDS.1917.
- Glycerol-3-phosphate + CDP-1,2-didodecanoylglycerol <=> CMP + Phosphatidylglycerophosphate didodecanoyl in the cytoplasm. Phosphatidylglycerol synthase (n-C12:0) (EC 2.7.8.5), encoded by AAA028P02_AnnotatedGenome.CDS.1324 or AAA028P02_AnnotatedGenome.CDS.1359.
- CTP + 1,2-dianteisopentadecanoyl-sn-glycerol 3-phosphate <=> PPi + CDP-1,2-dianteisopentadecanoylglycerol in the cytoplasm. anteisopentadecanoyl-phosphatidate cytidylyltransferase (EC 2.7.7.41), encoded by AAA028P02_AnnotatedGenome.CDS.1917.
- Glycerol-3-phosphate + CDP-1,2-dianteisopentadecanoylglycerol <=> CMP + Dianteisopentadecanoylphosphatidylglycerophosphate in the cytoplasm. anteisopentadecanoyl-CDPdiacylglycerol:sn-glycerol-3-phosphate 3-phosphatidyltransferase (EC 2.7.8.5), encoded by AAA028P02_AnnotatedGenome.CDS.1324 or AAA028P02_AnnotatedGenome.CDS.1359.
- CTP + 1,2-dihexadec-9-enoyl-sn-glycerol 3-phosphate <=> PPi + CDP-1,2-dihexadec-9-enoylglycerol in the cytoplasm. CDP-diacylglycerol synthetase (n-C16:1) (EC 2.7.7.41), encoded by AAA028P02_AnnotatedGenome.CDS.1917.
- Glycerol-3-phosphate + CDP-1,2-dihexadec-9-enoylglycerol <=> CMP + Phosphatidylglycerophosphate dihexadec-9-enoyl in the cytoplasm. Phosphatidylglycerol synthase (n-C16:1) (EC 2.7.8.5), encoded by AAA028P02_AnnotatedGenome.CDS.1324 or AAA028P02_AnnotatedGenome.CDS.1359.
- CTP + 1,2-diisoheptadecanoyl-sn-glycerol 3-phosphate <=> PPi + CDP-1,2-diisoheptadecanoylglycerol in the cytoplasm. isoheptadecanoyl-phosphatidate cytidylyltransferase (EC 2.7.7.41), encoded by AAA028P02_AnnotatedGenome.CDS.1917.
- Glycerol-3-phosphate + CDP-1,2-diisoheptadecanoylglycerol <=> CMP + Diisoheptadecanoylphosphatidylglycerophosphate in the cytoplasm. isoheptadecanoyl-CDPdiacylglycerol:sn-glycerol-3-phosphate 3-phosphatidyltransferase (EC 2.7.8.5), encoded by AAA028P02_AnnotatedGenome.CDS.1324 or AAA028P02_AnnotatedGenome.CDS.1359.